One subsystem of Gut microbiome atlas model msp_0964, a genome-scale metabolic model of [Clostridium] sp. CAG:571 (metagenomic species pangenome msp_0964): 41 reactions.
The model file names no subsystems; reactions are grouped by the subsystem or pathway that their identifiers have in BiGG, VMH, KEGG or MetaCyc, so a group may be only a fragment of its pathway.

1. Cytidine-5'-monophosphate phosphohydrolase, EC 3.1.3.5, 3.1.3.5
   H2O + CMP -> Phosphate + H+ + Cytidine  (cytosol)

2. ATP:cytidine 5'-phosphotransferase, EC 2.7.1.48
   ATP + Cytidine -> ADP + CMP  (cytosol)

3. UTP:cytidine 5'-phosphotransferase, EC 2.7.1.48
   UTP + Cytidine -> UDP + CMP  (cytosol)

4. GTP:cytidine 5'-phosphotransferase, EC 2.7.1.48
   GTP + Cytidine -> GDP + CMP  (cytosol)

5. ITP:cytidine 5'-phosphotransferase, EC 2.7.1.48
   ITP + Cytidine -> CMP + IDP  (cytosol)

6. dGTP:cytidine 5'-phosphotransferase, EC 2.7.1.48
   dGTP + Cytidine -> CMP + dGDP  (cytosol)

7. Cytidine ribohydrolase, EC 3.2.2.8
   H2O + Cytidine <-> D-Ribose + Cytosine  (cytosol)

8. Cytidine:orthophosphate alpha-D-ribosyltransferase, EC 2.4.2.2
   Phosphate + H+ + Cytidine <-> Cytosine + Ribose 1-phosphate  (cytosol)

9. Uridine:orthophosphate ribosyltransferase, EC 2.4.2.2, 2.4.2.3
   Phosphate + H+ + Uridine <-> Uracil + Ribose 1-phosphate  (cytosol)

10. deoxyuridine:orthophosphate 2-deoxy-D-ribosyltransferase, EC 2.4.2.1, 2.4.2.4, 2.4.2.23, 2.4.2.2
   Phosphate + H+ + Deoxyuridine <-> Uracil + deoxyribose-1-phosphate  (cytosol)

11. Thymidine:orthophosphate deoxyribosyltransferase, EC 2.4.2.4
   Phosphate + H+ + Thymidine <-> Thymine + deoxyribose-1-phosphate  (cytosol)

12. dUTP:cytidine 5'-phosphotransferase, EC 2.7.1.48
   dUTP + Cytidine -> CMP + dUDP  (cytosol)

13. ATP:dTMP phosphotransferase, EC 2.7.4.4, 2.7.4.9
   ATP + dUMP <-> ADP + dUDP  (cytosol)

14. ATP:CMP phosphotransferase, EC 2.7.4.14
   ATP + CMP <-> ADP + CDP  (cytosol)

15. UTP:ammonia ligase(ADP-forming), EC 6.3.4.2
   ATP + NH3 + UTP <-> ADP + Phosphate + CTP + 2 H+  (cytosol)

16. UTP:ammonia ligase(ADP-forming), EC 6.3.4.2
   H2O + ATP + L-Glutamine + UTP -> ADP + Phosphate + L-Glutamate + CTP + 2 H+  (cytosol)

17. Carbamoyl-phosphate:L-aspartate carbamoyltransferase, EC 2.1.3.2
   L-Aspartate + Carbamoylphosphate -> Phosphate + 2 H+ + N-Carbamoyl-L-aspartate  (cytosol)

18. (S)-Dihydroorotate amidohydrolase, EC 3.5.2.3
   H2O + S-Dihydroorotate <-> H+ + N-Carbamoyl-L-aspartate  (cytosol)

19. (S)-Dihydroorotate:(acceptor) oxidoreductase, EC 1.3.1.14, 1.3.99.11, 1.3.3.2
   NADH + H+ + Orotate -> NAD + S-Dihydroorotate  (cytosol)

20. Orotidine-5'-phosphate:pyrophosphate phosphoribosyltransferase, EC 2.4.2.10
   PRPP + Orotate -> PPi + Orotidylic acid  (cytosol)

21. Orotidine-5'-phosphate carboxy-lyase, EC 4.1.1.23
   H+ + Orotidylic acid <-> CO2 + UMP  (cytosol)

22. ATP:nucleoside-phosphate phosphotransferase, EC 2.7.4.4, 2.7.4.14, 2.7.4.22, 2.7.4.-
   ATP + UMP <-> ADP + UDP  (cytosol)

23. Uridine 5'-monophosphate phosphohydrolase, EC 3.1.3.5, 3.1.3.5
   H2O + UMP -> Phosphate + H+ + Uridine  (cytosol)

24. ATP:uridine 5'-phosphotransferase, EC 2.7.1.48
   ATP + Uridine -> ADP + UMP  (cytosol)

25. UTP:uridine 5'-phosphotransferase, EC 2.7.1.48
   UTP + Uridine -> UDP + UMP  (cytosol)

26. GTP:uridine 5'-phosphotransferase, EC 2.7.1.48
   GTP + Uridine -> GDP + UMP  (cytosol)

27. ITP:uridine 5'-phosphotransferase, EC 2.7.1.48
   ITP + Uridine -> IDP + UMP  (cytosol)

28. dGTP:uridine 5'-phosphotransferase, EC 2.7.1.48
   dGTP + Uridine -> UMP + dGDP  (cytosol)

29. dUTP:uridine 5'-phosphotransferase, EC 2.7.1.48
   Uridine + dUTP -> UMP + dUDP  (cytosol)

30. ATP:dTMP phosphotransferase, EC 2.7.4.12, 2.7.4.9
   ATP + dTMP <-> ADP + dTDP  (cytosol)

31. ATP:pseudouridine 5'-phosphotransferase, EC 2.7.1.83
   ATP + Pseudouridine -> ADP + Pseudouridine 5'-phosphate  (cytosol)

32. 2',3'-Cyclic UMP 3'-nucleotidohydrolase, EC 3.1.4.16
   H2O + 2',3'-Cyclic UMP -> 3'-UMP  (cytosol)

33. Uridine 3'-monophosphate phosphohydrolase, EC 3.1.3.6
   H2O + 3'-UMP -> Phosphate + H+ + Uridine  (cytosol)

34. 2',3'-Cyclic CMP 3'-nucleotidohydrolase, EC 3.1.4.16
   H2O + 2',3'-Cyclic CMP -> 3'-CMP  (cytosol)

35. Cytidine 3'-phosphate phosphohydrolase, EC 3.1.3.6
   H2O + 3'-CMP -> Phosphate + H+ + Cytidine  (cytosol)

36. Ribonucleotide reductase: UTP, EC 1.17.4.2
   UTP + trdrd -> H2O + dUTP + trdox  (cytosol)

37. dUTP nucleotidohydrolase, EC 3.6.1.19, 3.6.1.23
   H2O + dUTP -> PPi + dUMP  (cytosol)

38. 5'-nucleotidase (dUMP), EC 3.1.3.5, 3.1.3.5
   H2O + dUMP -> Phosphate + H+ + Deoxyuridine  (cytosol)

39. ATP:deoxyuridine 5'-phosphotransferase, EC 2.7.1.21
   ATP + Deoxyuridine -> ADP + dUMP  (cytosol)

40. TRDR, EC 1.6.4.5, 1.8.1.9
   NADP + trdrd -> NADPH + H+ + trdox  (cytosol)

41. 2'-Deoxyuridine 5'-diphosphate:oxidized-thioredoxin, EC 1.17.4.1
   UDP + trdrd -> H2O + dUDP + trdox  (cytosol)

Subsystem: Pyrimidine metabolism